Path2Models BMID000000141906: Sphingolipid metabolism
Organism: Aggregatibacter actinomycetemcomitans serotype C (strain D11S-1)
2 reactions and 1 gene.
The model assigns no subsystems; reactions are grouped by the KEGG pathway of their KEGG reaction, so a group may be only a fragment of its pathway. Arrows are two-way because the pipeline did not curate directions.

reaction | equation | compartment | EC | gene rule | PMID
UDP-galactose:beta-D-glucosyl-(1<->1)-ceramide beta-1,4-galactosyltransferase | H(+) + UDP + lactosyl-N-acylsphingosine <-> beta-D-glucosyl-(1<->1)-ceramide + UDP-alpha-D-galactose | intracellular | 2.4.1.274, 2.4.1.275 | D11S_1055 | -
R06099 | H2O + lactosyl-N-acylsphingosine <-> beta-D-glucosyl-(1<->1)-ceramide + D-galactopyranose | intracellular | 3.2.1.23 | D11S_1055 | -